One subsystem of SRR9205943.asm1 (Gibbons-Lab/2021_microbiome_course_data), a genome-scale metabolic model of an organism or community that the file does not name: 12 reactions and 9 genes.
The model file names no subsystems; reactions are grouped by the subsystem or pathway that their identifiers have in BiGG, VMH, KEGG or MetaCyc, so a group may be only a fragment of its pathway.

- Cellobiose + H2O <=> 2 D-Glucose in the cytosol. Beta-glucosidase (EC 3.2.1.21, 3.2.1.74), encoded by k141_609_11 or k141_708_12.
- H2O + Maltose 6'-phosphate <=> D-Glucose 6-phosphate + D-Glucose in the cytosol. Maltose 6  phosphate glucosidase (EC 3.2.1.122), no gene assigned.
- ATP + Cellobiose + H2O => ADP + D-Glucose 6-phosphate + D-Glucose + H+ in the cytosol. Beta-glucoside kinase, encoded by k141_555_4.
- 4 ADPglucose => 4 ADP + Glycogen 4 units linear glucan + 4 H+ in the cytosol. Glycogen synthase  ADPGlc   4 units, no gene assigned.
- Glycogen 4 units linear glucan => Branching glycogen 4 units in the cytosol. 1 4 alpha glucan branching enzyme  glyg4n   bglyg4n, no gene assigned.
- Branching glycogen 4 units => Glycogen 4 units linear glucan in the cytosol. Glycogen debranching enzyme  bglyg4n   glyg4n, encoded by k141_346_5.
- Branching glycogen 4 units + H2O => Maltotetraose in the cytosol. Isoamylase, encoded by k141_346_5.
- ATP + Maltose <=> ADP + H+ + Alpha-maltose 1-phosphate in the cytosol. RXN-12960, encoded by k141_273_2.
- 2 Alpha-maltose 1-phosphate => Glycogen 4 units linear glucan + 2 Phosphate in the cytosol. Maltosyltransferase  4 units specific, no gene assigned.
- H2O + Maltose => 2 D-Glucose in the cytosol. Alpha glucosidase (EC 3.2.1.20), encoded by k141_12_10 or k141_132_4.
- Maltose + Phosphate => H2O + Maltose 6'-phosphate in the cytosol. MNXR86162, encoded by k141_664_3.
- Beta D Glucose 1 phosphate => D-Glucose 6-phosphate in the cytosol. PGMT_2, encoded by k141_739_4.

Genes: k141_609_11, k141_708_12, k141_555_4, k141_346_5, k141_273_2, k141_12_10, k141_132_4, k141_664_3, k141_739_4

Subsystem: Starch and sucrose metabolism